One subsystem of Male whole body metabolic reconstruction, Harvetta. (Digital-Metabolic-Twin-Centre/gpuGEM), a genome-scale metabolic model of Homo sapiens: 280 reactions and 100 genes (part 28 of 58).

(continued) and NSF and ATP5MC1 and ATP5PD and ATP5PF and ATP5MF and ATP5ME and ATP5PB) or (ATP5MG and NSF and ATP5MC1 and ATP5MF and ATP5PD and ATP5PF and ATP5ME and ATP5PB) or (ATP5MG and NSF and ATP5PD and ATP5PF and ATP5MC2 and ATP5PB and ATP5MF and ATP5ME) or (NSF and ATP5MF and ATP5PB and ATP5PD and ATP5PF and ATP5ME and ATP5MC3 and ATP5MG) or (ATP5MG and ATP5MC2 and NSF and ATP5PD and ATP5MF and ATP5PB and ATP5PF and ATP5ME) or (NSF and ATP5MF and ATP5PB and ATP5PD and ATP5ME and ATP5MC3 and ATP5MG and ATP5PF) or (ATP5MC2 and NSF and ATP5PB and ATP5PD and ATP5ME and ATP5MG and ATP5MF and ATP5PF) or (ATP5MC3 and NSF and ATP5MF and ATP5PB and ATP5PD and ATP5ME and ATP5MG and ATP5PF) or (NSF and ATP5PD and ATP5PF and ATP5ME and ATP5MC3 and ATP5PB and ATP5MG and ATP5MF) or (NSF and ATP5PB and ATP5PF and ATP5PD and ATP5ME and ATP5MC3 and ATP5MG and ATP5MF) or (ATP5MG and NSF and ATP5PD and ATP5MF and ATP5PB and ATP5PF and ATP5MC1 and ATP5ME) or (NSF and ATP5MF and ATP5PB and ATP5PD and ATP5MC1 and ATP5ME and ATP5MG and ATP5PF) or (NSF and ATP5MF and ATP5PB and ATP5PD and ATP5ME and ATP5MG and ATP5PF and ATP5MC3) or (ATP5MG and NSF and ATP5PD and ATP5PF and ATP5MC2 and ATP5MF and ATP5ME and ATP5PB) or (ATP5MG and NSF and ATP5MC1 and ATP5MF and ATP5PB and ATP5PD and ATP5PF and ATP5ME) or (ATP5MG and ATP5MC2 and NSF and ATP5PD and ATP5PF and ATP5MF and ATP5ME and ATP5PB) or (NSF and ATP5PB and ATP5PD and ATP5PF and ATP5ME and ATP5MG and ATP5MC2 and ATP5MF) or (ATP5MG and NSF and ATP5PD and ATP5MF and ATP5PF and ATP5MC2 and ATP5PB and ATP5ME) or (ATP5MC3 and NSF and ATP5PD and ATP5ME and ATP5PB and ATP5MG and ATP5MF and ATP5PF) or (ATP5MG and ATP5MC2 and NSF and ATP5PD and ATP5MF and ATP5PF and ATP5PB and ATP5ME) or (NSF and ATP5PB and ATP5PD and ATP5ME and ATP5MG and ATP5MF and ATP5MC3 and ATP5PF) or (ATP5MC2 and NSF and ATP5PB and ATP5PD and ATP5PF and ATP5ME and ATP5MG and ATP5MF) or (ATP5MG and NSF and ATP5PD and ATP5MF and ATP5PF and ATP5MC3 and ATP5ME and ATP5PB) or (NSF and ATP5PB and ATP5PD and ATP5ME and ATP5MG and ATP5PF and ATP5MC3 and ATP5MF) or (ATP5MG and NSF and ATP5PD and ATP5MF and ATP5PB and ATP5PF and ATP5ME and ATP5MC3) or (ATP5MG and NSF and ATP5PD and ATP5MF and ATP5PB and ATP5PF and ATP5ME and ATP5MC3) or (ATP5MC3 and NSF and ATP5PB and ATP5PD and ATP5ME and ATP5MG and ATP5PF and ATP5MF) or (ATP5MC3 and ATP5MG and NSF and ATP5PD and ATP5MF and ATP5PB and ATP5PF and ATP5ME) or (NSF and ATP5PB and ATP5PD and ATP5MC1 and ATP5ME and ATP5MG and ATP5MF and ATP5PF) or (ATP5MG and NSF and ATP5PD and ATP5MF and ATP5MC3 and ATP5PF and ATP5ME and ATP5PB) or (NSF and ATP5PD and ATP5PF and ATP5ME and ATP5MC3 and ATP5PB and ATP5MG and ATP5MF) or (ATP5MG and NSF and ATP5PD and ATP5MF and ATP5PB and ATP5MC3 and ATP5PF and ATP5ME) or (ATP5MG and NSF and ATP5PD and ATP5PF and ATP5MF and ATP5ME and ATP5MC3 and ATP5PB) or (NSF and ATP5PB and ATP5PD and ATP5ME and ATP5MC3 and ATP5MG and ATP5MF and ATP5PF) or (ATP5MG and ATP5MC2 and NSF and ATP5PD and ATP5PB and ATP5PF and ATP5MF and ATP5ME) or (NSF and ATP5PF and ATP5PB and ATP5PD and ATP5MC1 and ATP5ME and ATP5MG and ATP5MF) or (ATP5MC3 and NSF and ATP5PD and ATP5PF and ATP5ME and ATP5PB and ATP5MG and ATP5MF) or (ATP5MG and ATP5MC2 and NSF and ATP5PD and ATP5MF and ATP5PF and ATP5ME and ATP5PB) or (ATP5MG and NSF and ATP5PD and ATP5PB and ATP5MF and ATP5MC3 and ATP5PF and ATP5ME) or (ATP5MG and NSF and ATP5PD and ATP5MF and ATP5PB and ATP5PF and ATP5MC3 and ATP5ME) or (NSF and ATP5PB and ATP5PD and ATP5PF and ATP5ME and ATP5MG and ATP5MC2 and ATP5MF) or (ATP5MG and NSF and ATP5PD and ATP5PB and ATP5MF and ATP5MC2 and ATP5PF and ATP5ME) or (ATP5MC3 and ATP5MG and NSF and ATP5PD and ATP5MF and ATP5PF and ATP5ME and ATP5PB) or (NSF and ATP5MF and ATP5PD and ATP5ME and ATP5PB and ATP5MG and ATP5MC2 and ATP5PF) or (NSF and ATP5PB and ATP5PD and ATP5PF and ATP5MC1 and ATP5ME and ATP5MG and ATP5MF) or (ATP5MC2 and NSF and ATP5MF and ATP5PB and ATP5PD and ATP5ME and ATP5MG and ATP5PF) or (ATP5MC3 and ATP5MG and NSF and ATP5PD and ATP5PB and ATP5PF and ATP5MF and ATP5ME) or (ATP5MC3 and ATP5MG and NSF and ATP5PD and ATP5MF and ATP5PF and ATP5ME and ATP5PB) or (ATP5MG and NSF and ATP5PD and ATP5PB and ATP5MF and ATP5MC1 and ATP5PF and ATP5ME) or (ATP5MG and NSF and ATP5PD and ATP5MF and ATP5MC2 and ATP5PB and ATP5PF and ATP5ME) or (ATP5MG and NSF and ATP5MC1 and ATP5PD and ATP5PB and ATP5MF and ATP5PF and ATP5ME) or (ATP5MC3 and ATP5MG and NSF and ATP5PD and ATP5MF and ATP5PB and ATP5PF and ATP5ME) or (ATP5MG and NSF and ATP5MC1 and ATP5PD and ATP5MF and ATP5PB and ATP5PF and ATP5ME) or (ATP5MG and NSF and ATP5PD and ATP5MF and ATP5PB and ATP5PF and ATP5MC1 and ATP5ME) or (ATP5MG and NSF and ATP5PD and ATP5MF and ATP5PF and ATP5ME and ATP5MC3 and ATP5PB) or (ATP5MC2 and NSF and ATP5PB and ATP5PD and ATP5PF and ATP5ME and ATP5MG and ATP5MF) or (ATP5MG and NSF and ATP5MC1 and ATP5PD and ATP5PB and ATP5MF and ATP5PF and ATP5ME) or (NSF and ATP5MF and ATP5PB and ATP5PD and ATP5ME and ATP5MC3 and ATP5MG and ATP5PF) or (NSF and ATP5PB and ATP5PD and ATP5ME and ATP5MC3 and ATP5MG and ATP5PF and ATP5MF) or (ATP5MG and NSF and ATP5MC1 and ATP5PB and ATP5PD and ATP5PF and ATP5MF and ATP5ME) or (ATP5MC3 and ATP5MG and NSF and ATP5PD and ATP5PB and ATP5PF and ATP5MF and ATP5ME) or (ATP5MG and NSF and ATP5PD and ATP5MF and ATP5PF and ATP5MC1 and ATP5ME and ATP5PB) or (ATP5MG and NSF and ATP5MC1 and ATP5PB and ATP5MF and ATP5PD and ATP5PF and ATP5ME) or (ATP5MC3 and NSF and ATP5MF and ATP5PD and ATP5PF and ATP5ME and ATP5PB and ATP5MG) or (ATP5MG and NSF and ATP5PD and ATP5PB and ATP5PF and ATP5MF and ATP5MC3 and ATP5ME) or (ATP5MG and NSF and ATP5PD and ATP5MF and ATP5PF and ATP5MC1 and ATP5ME and ATP5PB) or (ATP5MG and NSF and ATP5PD and ATP5PB and ATP5MF and ATP5PF and ATP5ME and ATP5MC3) or (ATP5MG and NSF and ATP5PD and ATP5MF and ATP5MC2 and ATP5PF and ATP5ME and ATP5PB) or (NSF and ATP5PB and ATP5PD and ATP5ME and ATP5MG and ATP5MC2 and ATP5MF and ATP5PF) or (NSF and ATP5MF and ATP5PB and ATP5PD and ATP5PF and ATP5ME and ATP5MG and ATP5MC3) or (ATP5MG and NSF and ATP5PD and ATP5PB and ATP5MF and ATP5MC2 and ATP5PF and ATP5ME) or (ATP5MC2 and NSF and ATP5MF and ATP5PB and ATP5PD and ATP5PF and ATP5ME and ATP5MG) or (NSF and ATP5MF and ATP5PB and ATP5PD and ATP5MC1 and ATP5ME and ATP5MG and ATP5PF) or (NSF and ATP5MF and ATP5PF and ATP5PD and ATP5ME and ATP5PB and ATP5MG and ATP5MC2) or (ATP5MG and NSF and ATP5MC1 and ATP5PD and ATP5MF and ATP5PF and ATP5ME and ATP5PB) or (ATP5MG and NSF and ATP5MC1 and ATP5PD and ATP5PF and ATP5MF and ATP5ME and ATP5PB) or (ATP5MG and NSF and ATP5PD and ATP5PF and ATP5MF and ATP5MC1 and ATP5ME and ATP5PB) or (ATP5MG and NSF and ATP5PD and ATP5MF and ATP5MC1 and ATP5PF and ATP5ME and ATP5PB) or (ATP5MG and NSF and ATP5MC1 and ATP5PD and ATP5PF and ATP5MF and ATP5ME and ATP5PB) or (ATP5MC2 and NSF and ATP5PD and ATP5ME and ATP5PB and ATP5MG and ATP5PF and ATP5MF) or (ATP5MG and NSF and ATP5PD and ATP5MF and ATP5PB and ATP5MC1 and ATP5PF and ATP5ME) or (NSF and ATP5PD and ATP5ME and ATP5MC3 and ATP5PB and ATP5MG and ATP5MF and ATP5PF) or (ATP5MG and NSF and ATP5PD and ATP5MF and ATP5PB and ATP5PF and ATP5MC3 and ATP5ME) or (ATP5MG and ATP5MC2 and NSF and ATP5PD and ATP5PB and ATP5MF and ATP5PF and ATP5ME) or (ATP5MG and NSF and ATP5PD and ATP5PB and ATP5MF and ATP5PF and ATP5MC3 and ATP5ME) or (ATP5MG and NSF and ATP5PD and ATP5PF and ATP5MF and ATP5MC3 and ATP5ME and ATP5PB) or (ATP5MG and ATP5MC2 and NSF and ATP5PD and ATP5MF and ATP5PB and ATP5PF and ATP5ME) or (ATP5MC3 and NSF and ATP5MF and ATP5PB and ATP5PD and ATP5PF and ATP5ME and ATP5MG) or (ATP5MG and NSF and ATP5PD and ATP5PB and ATP5PF and ATP5MF and ATP5ME and ATP5MC3) or (ATP5MC3 and NSF and ATP5PB and ATP5PD and ATP5ME and ATP5MG and ATP5MF and ATP5PF) or (ATP5MC3 and ATP5MG and NSF and ATP5PD and ATP5MF and ATP5PB and ATP5PF and ATP5ME) or (ATP5MC2 and NSF and ATP5PD and ATP5ME and ATP5PB and ATP5MG and ATP5MF and ATP5PF) or (NSF and ATP5PB and ATP5PD and ATP5MC1 and ATP5ME and ATP5MG and ATP5PF and ATP5MF) or (NSF and ATP5MF and ATP5PD and ATP5ME and ATP5MC3 and ATP5PB and ATP5MG and ATP5PF) or (ATP5MG and NSF and ATP5PD and ATP5MC2 and ATP5MF and ATP5PF and ATP5ME and ATP5PB) or (NSF and ATP5PF and ATP5PB and ATP5PD and ATP5ME and ATP5MG and ATP5MC3 and ATP5MF) or (ATP5MG and NSF and ATP5PD and ATP5PB and ATP5PF and ATP5MC2 and ATP5MF and ATP5ME) or (ATP5MC3 and ATP5MG and NSF and ATP5PD and ATP5MF and ATP5PF and ATP5ME and ATP5PB) or (ATP5MG and NSF and ATP5MC1 and ATP5MF and ATP5PB and ATP5PD and ATP5PF and ATP5ME) or (ATP5MC3 and ATP5MG and NSF and ATP5PD and ATP5MF and ATP5PF and ATP5ME and ATP5PB) or (ATP5MC3 and NSF and ATP5MF and ATP5PD and ATP5ME and ATP5PB and ATP5MG and ATP5PF) or (ATP5MG and ATP5MC2 and NSF and ATP5PD and ATP5PB and ATP5MF and ATP5PF and ATP5ME) or (NSF and ATP5MF and ATP5PD and ATP5ME and ATP5MC3 and ATP5PB and ATP5MG and ATP5PF) or (NSF and ATP5MF and ATP5PD and ATP5MC1 and ATP5ME and ATP5PB and ATP5MG and ATP5PF) or (NSF and ATP5MF and ATP5PD and ATP5MC1 and ATP5ME and ATP5PB and ATP5MG and ATP5PF) or (NSF and ATP5PB and ATP5PD and ATP5ME and ATP5MG and ATP5MF and ATP5MC3 and ATP5PF) or (ATP5MG and NSF and ATP5PD and ATP5MF and ATP5PF and ATP5PB and ATP5ME and ATP5MC3) or (ATP5MG and NSF and ATP5PD and ATP5MF and ATP5PB and ATP5PF and ATP5ME and ATP5MC3) or (ATP5MG and NSF and ATP5PD and ATP5PB and ATP5MF and ATP5PF and ATP5ME and ATP5MC3) or (NSF and ATP5PB and ATP5PD and ATP5MC1 and ATP5ME and ATP5MG and ATP5MF and ATP5PF) or (ATP5MG and NSF and ATP5MC1 and ATP5PD and ATP5PB and ATP5PF and ATP5MF and ATP5ME) or (ATP5MC2 and NSF and ATP5MF and ATP5PD and ATP5ME and ATP5PB and ATP5MG and ATP5PF) or (NSF and ATP5PB and ATP5PD and ATP5ME and ATP5MC3 and ATP5MG and ATP5MF and ATP5PF) or (ATP5MG and NSF and ATP5PD and ATP5PF and ATP5MF and ATP5PB and ATP5MC1 and ATP5ME) or (NSF and ATP5PB and ATP5PD and ATP5PF and ATP5ME and ATP5MC3 and ATP5MG and ATP5MF) or (NSF and ATP5PD and ATP5ME and ATP5PB and ATP5MG and ATP5MC2 and ATP5MF and ATP5PF) or (NSF and ATP5MF and ATP5PB and ATP5PD and ATP5ME and ATP5MG and ATP5PF and ATP5MC3) or (ATP5MG and ATP5MC2 and NSF and ATP5PD and ATP5MF and ATP5PF and ATP5ME and ATP5PB) or (ATP5MG and NSF and ATP5PD and ATP5PF and ATP5MF and ATP5MC2 and ATP5ME and ATP5PB) or (NSF and ATP5PB and ATP5PD and ATP5MC1 and ATP5ME and ATP5MG and ATP5MF and ATP5PF) or (NSF and ATP5MF and ATP5PB and ATP5PD and ATP5PF and ATP5ME and ATP5MG and ATP5MC2) or (ATP5MG and NSF and ATP5PD and ATP5MF and ATP5PB and ATP5MC3 and ATP5PF and ATP5ME) or (ATP5MC3 and NSF and ATP5PD and ATP5PF and ATP5ME and ATP5PB and ATP5MG and ATP5MF) or (NSF and ATP5MF and ATP5PB and ATP5PD and ATP5PF and ATP5ME and ATP5MC3 and ATP5MG) or (NSF and ATP5MF and ATP5PD and ATP5ME and ATP5PB and ATP5MG and ATP5MC2 and ATP5PF) or (ATP5MG and NSF and ATP5MC1 and ATP5MF and ATP5PD and ATP5PF and ATP5ME and ATP5PB) or (ATP5MG and ATP5MC2 and NSF and ATP5PD and ATP5MF and ATP5PB and ATP5PF and ATP5ME) or (ATP5MG and NSF and ATP5PD and ATP5PB and ATP5MF and ATP5MC3 and ATP5PF and ATP5ME) or (ATP5MG and ATP5MC2 and NSF and ATP5PD and ATP5PB and ATP5PF and ATP5MF and ATP5ME) or (ATP5MC3 and NSF and ATP5PB and ATP5PD and ATP5ME and ATP5MG and ATP5MF and ATP5PF) or (ATP5MG and NSF and ATP5MC1 and ATP5PD and ATP5PB and ATP5MF and ATP5PF and ATP5ME) or (ATP5MG and NSF and ATP5MC1 and ATP5PD and ATP5MF and ATP5PB and ATP5PF and ATP5ME) or (ATP5MG and NSF and ATP5MC1 and ATP5PB and ATP5MF and ATP5PD and ATP5PF and ATP5ME) or (ATP5MG and NSF and ATP5PD and ATP5PB and ATP5MC2 and ATP5PF and ATP5MF and ATP5ME) or (NSF and ATP5PB and ATP5PF and ATP5PD and ATP5ME and ATP5MG and ATP5MC2 and ATP5MF) or (ATP5MC3 and ATP5MG and NSF and ATP5PD and ATP5MF and ATP5PF and ATP5ME and ATP5PB) or (ATP5MC3 and ATP5MG and NSF and ATP5PD and ATP5PB and ATP5MF and ATP5PF and ATP5ME) or (ATP5MG and NSF and ATP5PD and ATP5PF and ATP5PB and ATP5MF and ATP5ME and ATP5MC3) or (ATP5MC2 and NSF and ATP5PF and ATP5PB and ATP5PD and ATP5ME and ATP5MG and ATP5MF) or (NSF and ATP5MF and ATP5PD and ATP5MC1 and ATP5ME and ATP5PB and ATP5MG and ATP5PF) or (ATP5MG and NSF and ATP5MC1 and ATP5MF and ATP5PF and ATP5PB and ATP5PD and ATP5ME) or (NSF and ATP5PF and ATP5PB and ATP5PD and ATP5ME and ATP5MG and ATP5MC2 and ATP5MF) or (ATP5MG and NSF and ATP5MC1 and ATP5PD and ATP5MF and ATP5PF and ATP5ME and ATP5PB) or (ATP5MG and NSF and ATP5PD and ATP5PF and ATP5PB and ATP5MF and ATP5MC1 and ATP5ME) or (ATP5MG and NSF and ATP5MC1 and ATP5PD and ATP5MF and ATP5PB and ATP5PF and ATP5ME) or (ATP5MC3 and ATP5MG and NSF and ATP5PD and ATP5MF and ATP5PF and ATP5ME and ATP5PB) or (ATP5MC3 and ATP5MG and NSF and ATP5PD and ATP5PB and ATP5MF and ATP5PF and ATP5ME)or (ATP5MG and NSF and ATP5PD and ATP5PF and ATP5MF and ATP5MC3 and ATP5ME and ATP5PB) or (NSF and ATP5PB and ATP5PD and ATP5ME and ATP5MC3 and ATP5MG and ATP5MF and ATP5PF) or (ATP5MG and NSF and ATP5PD and ATP5MF and ATP5MC2 and ATP5PF and ATP5ME and ATP5PB) or (ATP5MG and NSF and ATP5MC1 and ATP5PD and ATP5MF and ATP5PB and ATP5PF and ATP5ME) or (ATP5MG and NSF and ATP5MC1 and ATP5PB and ATP5PD and ATP5MF and ATP5PF and ATP5ME) or (ATP5MG and NSF and ATP5PD and ATP5MF and ATP5PF and ATP5ME and ATP5MC3 and ATP5PB) or (ATP5MC3 and ATP5MG and NSF and ATP5PD and ATP5MF and ATP5PF and ATP5ME and ATP5PB) or (ATP5MC2 and NSF and ATP5MF and ATP5PB and ATP5PD and ATP5ME and ATP5MG and ATP5PF) or (NSF and ATP5PD and ATP5ME and ATP5PB and ATP5MG and ATP5MC2 and ATP5PF and ATP5MF) or (ATP5MG and NSF and ATP5PD and ATP5MF and ATP5PF and ATP5MC1 and ATP5ME and ATP5PB) or (ATP5MG and NSF and ATP5MC1 and ATP5PD and ATP5MF and ATP5PF and ATP5ME and ATP5PB) or (ATP5MG and NSF and ATP5PD and ATP5MF and ATP5PF and ATP5ME and ATP5MC3 and ATP5PB) or (ATP5MG and NSF and ATP5PD and ATP5MC2 and ATP5PB and ATP5MF and ATP5PF and ATP5ME) or (ATP5MC3 and NSF and ATP5PB and ATP5PF and ATP5PD and ATP5ME and ATP5MG and ATP5MF) or (ATP5MG and NSF and ATP5MC1 and ATP5PD and ATP5MF and ATP5PF and ATP5ME and ATP5PB) or (ATP5MC3 and NSF and ATP5PB and ATP5PD and ATP5PF and ATP5ME and ATP5MG and ATP5MF) or (ATP5MC2 and NSF and ATP5PD and ATP5ME and ATP5PB and ATP5MG and ATP5PF and ATP5MF) or (ATP5MG and NSF and ATP5PD and ATP5MF and ATP5PB and ATP5PF and ATP5ME and ATP5MC3) or (ATP5MG and NSF and ATP5PD and ATP5MF and ATP5MC2 and ATP5PF and ATP5ME and ATP5PB) or (ATP5MG and ATP5MC2 and NSF and ATP5PD and ATP5MF and ATP5PF and ATP5ME and ATP5PB) or (ATP5MG and NSF and ATP5PD and ATP5MF and ATP5PB and ATP5PF and ATP5MC1 and ATP5ME) or (NSF and ATP5PB and ATP5PD and ATP5PF and ATP5ME and ATP5MG and ATP5MF and ATP5MC3) or (ATP5MG and NSF and ATP5PD and ATP5PB and ATP5MF and ATP5PF and ATP5ME and ATP5MC3) or (ATP5MC2 and NSF and ATP5PF and ATP5PD and ATP5ME and ATP5PB and ATP5MG and ATP5MF) or (NSF and ATP5PB and ATP5PD and ATP5ME and ATP5MC3 and ATP5MG and ATP5PF and ATP5MF) or (ATP5MG and ATP5MC2 and NSF and ATP5PD and ATP5PB and ATP5MF and ATP5PF and ATP5ME) or (ATP5MG and ATP5MC2 and NSF and ATP5PD and ATP5MF and ATP5PB and ATP5PF and ATP5ME) or (ATP5MG and NSF and ATP5PD and ATP5PF and ATP5MF and ATP5MC1 and ATP5ME and ATP5PB) or (ATP5MG and NSF and ATP5MC1 and ATP5PD and ATP5MF and ATP5PF and ATP5ME and ATP5PB) or (ATP5MG and NSF and ATP5MC1 and ATP5MF and ATP5PB and ATP5PD and ATP5PF and ATP5ME) or (NSF and ATP5PB and ATP5PD and ATP5ME and ATP5MG and ATP5PF and ATP5MC3 and ATP5MF) or (ATP5MG and NSF and ATP5MC1 and ATP5PD and ATP5MF and ATP5PB and ATP5PF and ATP5ME) or (NSF and ATP5PD and ATP5ME and ATP5PB and ATP5MG and ATP5MC2 and ATP5PF and ATP5MF) or (ATP5MC3 and ATP5MG and NSF and ATP5PD and ATP5PF and ATP5PB and ATP5MF and ATP5ME) or (ATP5MG and NSF and ATP5MC1 and ATP5PB and ATP5MF and ATP5PD and ATP5PF and ATP5ME) or (NSF and ATP5PB and ATP5PD and ATP5PF and ATP5ME and ATP5MC3 and ATP5MG and ATP5MF) or (NSF and ATP5PF and ATP5PB and ATP5PD and ATP5MC1 and ATP5ME and ATP5MG and ATP5MF) or (ATP5MG and NSF and ATP5PD and ATP5MF and ATP5PB and ATP5PF and ATP5MC2 and ATP5ME) or (ATP5MG and NSF and ATP5PD and ATP5PF and ATP5MF and ATP5PB and ATP5MC3 and ATP5ME) or (ATP5MG and NSF and ATP5PD and ATP5MF and ATP5PB and ATP5PF and ATP5MC3 and ATP5ME) or (NSF and ATP5PD and ATP5PF and ATP5ME and ATP5PB and ATP5MG and ATP5MF and ATP5MC3) or (NSF and ATP5MF and ATP5PD and ATP5ME and ATP5PB and ATP5MG and ATP5MC2 and ATP5PF) or (NSF and ATP5MF and ATP5PF and ATP5PB and ATP5PD and ATP5ME and ATP5MG and ATP5MC3) or (NSF and ATP5PB and ATP5PD and ATP5ME and ATP5MG and ATP5MC2 and ATP5PF and ATP5MF) or (ATP5MC2 and NSF and ATP5MF and ATP5PB and ATP5PD and ATP5ME and ATP5MG and ATP5PF) or (ATP5MC3 and NSF and ATP5PB and ATP5PF and ATP5PD and ATP5ME and ATP5MG and ATP5MF) or (NSF and ATP5PB and ATP5PD and ATP5MC1 and ATP5ME and ATP5MG and ATP5MF and ATP5PF) or (ATP5MG and NSF and ATP5PD and ATP5PB and ATP5PF and ATP5MF and ATP5MC1 and ATP5ME) or (NSF and ATP5PB and ATP5PD and ATP5ME and ATP5MG and ATP5MC2 and ATP5MF and ATP5PF) or (NSF and ATP5MF and ATP5PB and ATP5PD and ATP5MC1 and ATP5ME and ATP5MG and ATP5PF) or (ATP5MG and NSF and ATP5PD and ATP5MF and ATP5PF and ATP5MC3 and ATP5ME and ATP5PB) or (NSF and ATP5PD and ATP5ME and ATP5PB and ATP5MG and ATP5MC2 and ATP5MF and ATP5PF) or (ATP5MG and NSF and ATP5PD and ATP5PB and ATP5PF and ATP5MF and ATP5MC1 and ATP5ME) or (ATP5MG and NSF and ATP5MC1 and ATP5MF and ATP5PB and ATP5PD and ATP5PF and ATP5ME) or (NSF and ATP5MF and ATP5PB and ATP5PD and ATP5ME and ATP5MG and ATP5PF and ATP5MC3) or (NSF and ATP5PB and ATP5PD and ATP5MC1 and ATP5ME and ATP5MG and ATP5MF and ATP5PF) or (ATP5MG and NSF and ATP5MC1 and ATP5MF and ATP5PF and ATP5PD and ATP5ME and ATP5PB) or (ATP5MG and NSF and ATP5PD and ATP5PB and ATP5MC2 and ATP5MF and ATP5PF and ATP5ME) or (NSF and ATP5PB and ATP5PD and ATP5PF and ATP5ME and ATP5MG and ATP5MF and ATP5MC3) or (ATP5MC2 and NSF and ATP5PF and ATP5PD and ATP5ME and ATP5PB and ATP5MG and ATP5MF) or (ATP5MG and NSF and ATP5MC1 and ATP5MF and ATP5PB and ATP5PD and ATP5PF and ATP5ME) or (NSF and ATP5PB and ATP5PD and ATP5ME and ATP5MC3 and ATP5MG and ATP5MF and ATP5PF) or (NSF and ATP5PB and ATP5PD and ATP5MC1 and ATP5ME and ATP5MG and ATP5PF and ATP5MF) or (ATP5MG and NSF and ATP5PD and ATP5MF and ATP5PF and ATP5ME and ATP5MC3 and ATP5PB) or (ATP5MG and NSF and ATP5PD and ATP5MC2 and ATP5MF and ATP5PF and ATP5ME and ATP5PB) or (ATP5MG and NSF and ATP5MC1 and ATP5PD and ATP5MF and ATP5PF and ATP5ME and ATP5PB) or (NSF and ATP5PB and ATP5PD and ATP5ME and ATP5MG and ATP5MC2 and ATP5MF and ATP5PF) or (NSF and ATP5MF and ATP5PF and ATP5PD and ATP5ME and ATP5MC3 and ATP5PB and ATP5MG) or (ATP5MC3 and NSF and ATP5PF and ATP5PB and ATP5PD and ATP5ME and ATP5MG and ATP5MF) or (NSF and ATP5PB and ATP5PD and ATP5ME and ATP5MG and ATP5PF and ATP5MC3 and ATP5MF) or (ATP5MC3 and NSF and ATP5PD and ATP5ME and ATP5PB and ATP5MG and ATP5PF and ATP5MF) or (ATP5MG and NSF and ATP5MC1 and ATP5PD and ATP5MF and ATP5PB and ATP5PF and ATP5ME) or (ATP5MG and ATP5MC2 and NSF and ATP5PD and ATP5PB and ATP5MF and ATP5PF and ATP5ME) or (ATP5MG and ATP5MC2 and NSF and ATP5PD and ATP5MF and ATP5PF and ATP5ME and ATP5PB) or (ATP5MC2 and NSF and ATP5PB and ATP5PD and ATP5ME and ATP5MG and ATP5PF and ATP5MF) or (NSF and ATP5MF and ATP5PF and ATP5PD and ATP5MC1 and ATP5ME and ATP5PB and ATP5MG) or (ATP5MG and NSF and ATP5PD and ATP5MF and ATP5PF and ATP5MC3 and ATP5ME and ATP5PB) or (ATP5MG and ATP5MC2 and NSF and ATP5PD and ATP5MF and ATP5PB and ATP5PF and ATP5ME) or (ATP5MG and ATP5MC2 and NSF and ATP5PD and ATP5PB and ATP5PF and ATP5MF and ATP5ME) or (ATP5MC3 and ATP5MG and NSF and ATP5PD and ATP5PB and ATP5MF and ATP5PF and ATP5ME) or (ATP5MC3 and NSF and ATP5MF and ATP5PB and ATP5PD and ATP5ME and ATP5MG and ATP5PF) or (NSF and ATP5PB and ATP5PD and ATP5ME and ATP5MC3 and ATP5MG and ATP5PF and ATP5MF) or (NSF and ATP5PF and ATP5PD and ATP5ME and ATP5PB and ATP5MG and ATP5MC3 and ATP5MF) or (ATP5MC2 and NSF and ATP5PD and ATP5PF and ATP5ME and ATP5PB and ATP5MG and ATP5MF) or (ATP5MG and NSF and ATP5PD and ATP5MF and ATP5PB and ATP5PF and ATP5MC3 and ATP5ME) or (NSF and ATP5MF and ATP5PB and ATP5PF and ATP5PD and ATP5ME and ATP5MG and ATP5MC3) or (NSF and ATP5PD and ATP5ME and ATP5PB and ATP5MG and ATP5PF and ATP5MC3 and ATP5MF) or (ATP5MG and NSF and ATP5PD and ATP5MF and ATP5PB and ATP5MC1 and ATP5PF and ATP5ME) or (ATP5MC2 and NSF and ATP5MF and ATP5PB and ATP5PD and ATP5ME and ATP5MG and ATP5PF) or (ATP5MG and NSF and ATP5PD and ATP5PB and ATP5MF and ATP5PF and ATP5ME and ATP5MC3) or (NSF and ATP5MF and ATP5PB and ATP5PD and ATP5ME and ATP5MG and ATP5MC2 and ATP5PF) or (NSF and ATP5PB and ATP5PD and ATP5ME and ATP5MG and ATP5MC3 and ATP5MF and ATP5PF) or (ATP5MG and NSF and ATP5PD and ATP5MF and ATP5MC2 and ATP5PB and ATP5PF and ATP5ME) or (ATP5MG and NSF and ATP5PD and ATP5PF and ATP5MF and ATP5MC1 and ATP5ME and ATP5PB) or (ATP5MG and NSF and ATP5MC1 and ATP5PD and ATP5PF and ATP5MF and ATP5PB and ATP5ME) or (NSF and ATP5MF and ATP5PD and ATP5PF and ATP5ME and ATP5MC3 and ATP5PB and ATP5MG) or (ATP5MG and NSF and ATP5MC1 and ATP5PD and ATP5MF and ATP5PB and ATP5PF and ATP5ME) or (ATP5MG and NSF and ATP5PD and ATP5MF and ATP5PB and ATP5PF and ATP5ME and ATP5MC3) or (NSF and ATP5PD and ATP5PF and ATP5ME and ATP5PB and ATP5MG and ATP5MC2 and ATP5MF) or (ATP5MC2 and NSF and ATP5MF and ATP5PD and ATP5ME and ATP5PB and ATP5MG and ATP5PF) or (ATP5MG and NSF and ATP5MC1 and ATP5MF and ATP5PB and ATP5PD and ATP5PF and ATP5ME) or (ATP5MC3 and NSF and ATP5PB and ATP5PD and ATP5ME and ATP5MG and ATP5PF and ATP5MF) or (ATP5MG and NSF and ATP5PD and ATP5PB and ATP5MF and ATP5PF and ATP5ME and ATP5MC3) or (ATP5MG and NSF and ATP5PD and ATP5MF and ATP5MC1 and ATP5PF and ATP5ME and ATP5PB) or (ATP5MG and ATP5MC2 and NSF and ATP5PD and ATP5MF and ATP5PB and ATP5PF and ATP5ME) or (ATP5MG and NSF and ATP5PD and ATP5MF and ATP5PF and ATP5ME and ATP5MC3 and ATP5PB) or (ATP5MC2 and NSF and ATP5PB and ATP5PD and ATP5ME and ATP5MG and ATP5MF and ATP5PF) or (ATP5MC3 and NSF and ATP5PB and ATP5PD and ATP5ME and ATP5MG and ATP5MF and ATP5PF) or (ATP5MC3 and NSF and ATP5MF and ATP5PD and ATP5ME and ATP5PB and ATP5MG and ATP5PF) or (ATP5MG and NSF and ATP5MC1 and ATP5PF and ATP5MF and ATP5PB and ATP5PD and ATP5ME) or (ATP5MG and NSF and ATP5MC1 and ATP5MF and ATP5PD and ATP5PF and ATP5ME and ATP5PB) or (NSF and ATP5MF and ATP5PF and ATP5PB and ATP5PD and ATP5ME and ATP5MC3 and ATP5MG) or (ATP5MG and NSF and ATP5MC1 and ATP5PD and ATP5PB and ATP5PF and ATP5MF and ATP5ME) or (NSF and ATP5PF and ATP5PB and ATP5PD and ATP5ME and ATP5MC3 and ATP5MG and ATP5MF) or (ATP5MG and NSF and ATP5PD and ATP5MC2 and ATP5PB and ATP5PF and ATP5MF and ATP5ME) or (ATP5MG and NSF and ATP5PD and ATP5MF and ATP5PB and ATP5PF and ATP5ME and ATP5MC3) or (ATP5MC3 and NSF and ATP5MF and ATP5PB and ATP5PD and ATP5PF and ATP5ME and ATP5MG) or (NSF and ATP5MF and ATP5PB and ATP5PF and ATP5PD and ATP5ME and ATP5MC3 and ATP5MG) or (ATP5MG and NSF and ATP5PD and ATP5MF and ATP5PB and ATP5PF and ATP5MC3 and ATP5ME) or (ATP5MC3 and ATP5MG and NSF and ATP5PD and ATP5PF and ATP5MF and ATP5ME and ATP5PB) or (ATP5MG and NSF and ATP5PD and ATP5PB and ATP5PF and ATP5MF and ATP5MC1 and ATP5ME) or (NSF and ATP5MF and ATP5PB and ATP5PD and ATP5ME and ATP5MG and ATP5PF and ATP5MC3) or (ATP5MG and NSF and ATP5MC1 and ATP5PD and ATP5PB and ATP5PF and ATP5MF and ATP5ME) or (NSF and ATP5PB and ATP5PD and ATP5PF and ATP5ME and ATP5MG and ATP5MC2 and ATP5MF) or (NSF and ATP5PD and ATP5PF and ATP5MC1 and ATP5ME and ATP5PB and ATP5MG and ATP5MF) or (NSF and ATP5PD and ATP5ME and ATP5PB and ATP5MG and ATP5MC2 and ATP5MF and ATP5PF) or (ATP5MC2 and NSF and ATP5PB and ATP5PD and ATP5ME and ATP5MG and ATP5MF and ATP5PF) or (ATP5MC3 and ATP5MG and NSF and ATP5PD and ATP5MF and ATP5PF and ATP5ME and ATP5PB) or (ATP5MG and NSF and ATP5MC1 and ATP5PB and ATP5PF and ATP5MF and ATP5PD and ATP5ME) or (ATP5MG and NSF and ATP5MC1 and ATP5PD and ATP5MF and ATP5PB and ATP5PF and ATP5ME) or (ATP5MG and NSF and ATP5PD and ATP5PB and ATP5PF and ATP5MF and ATP5MC3 and ATP5ME) or (NSF and ATP5PB and ATP5PD and ATP5ME and ATP5MG and ATP5MC2 and ATP5PF and ATP5MF) or (ATP5MG and NSF and ATP5PD and ATP5MF and ATP5MC2 and ATP5PF and ATP5ME and ATP5PB) or (NSF and ATP5MF and ATP5PB and ATP5PD and ATP5ME and ATP5MC3 and ATP5MG and ATP5PF) or (NSF and ATP5MF and ATP5PD and ATP5ME and ATP5MC3 and ATP5PB and ATP5MG and ATP5PF) or (NSF and ATP5MF and ATP5PF and ATP5PD and ATP5ME and ATP5PB and ATP5MG and ATP5MC3) or (ATP5MG and NSF and ATP5PD and ATP5PB and ATP5PF and ATP5MF and ATP5MC2 and ATP5ME) or (ATP5MC3 and NSF and ATP5PD and ATP5ME and ATP5PB and ATP5MG and ATP5MF and ATP5PF) or (ATP5MG and ATP5MC2 and NSF and ATP5PD and ATP5MF and ATP5PB and ATP5PF and ATP5ME) or (NSF and ATP5PB and ATP5PD and ATP5ME and ATP5MC3 and ATP5MG and ATP5MF and ATP5PF) or (ATP5MG and NSF and ATP5PD and ATP5MF and ATP5MC2 and ATP5PB and ATP5PF and ATP5ME) or (ATP5MC3 and ATP5MG and NSF and ATP5PD and ATP5PB and ATP5PF and ATP5MF and ATP5ME) or (ATP5MC3 and ATP5MG and NSF and ATP5PD and ATP5PF and ATP5MF and ATP5ME and ATP5PB) or (ATP5MG and NSF and ATP5PD and ATP5PB and ATP5MF and ATP5PF and ATP5MC1 and ATP5ME) or (NSF and ATP5PB and ATP5PD and ATP5PF and ATP5MC1 and ATP5ME and ATP5MG and ATP5MF) or (ATP5MC2 and NSF and ATP5PD and ATP5ME and ATP5PB and ATP5MG and ATP5MF and ATP5PF) or (ATP5MC2 and NSF and ATP5MF and ATP5PB and ATP5PD and ATP5ME and ATP5MG and ATP5PF) or (ATP5MG and NSF and ATP5PD and ATP5PB and ATP5MF and ATP5MC1 and ATP5PF and ATP5ME) or (ATP5MG and NSF and ATP5MC1 and ATP5MF and ATP5PB and ATP5PF and ATP5PD and ATP5ME) or (ATP5MC3 and ATP5MG and NSF and ATP5PD and ATP5PF and ATP5MF and ATP5PB and ATP5ME) or (NSF and ATP5PB and ATP5PD and ATP5ME and ATP5MG and ATP5MC2 and ATP5MF and ATP5PF)or (ATP5MC3 and ATP5MG and NSF and ATP5PD and ATP5PB and ATP5PF and ATP5MF and ATP5ME) or (ATP5MG and NSF and ATP5PD and ATP5MF and ATP5PF and ATP5ME and ATP5MC3 and ATP5PB) or (NSF and ATP5PB and ATP5PF and ATP5PD and ATP5MC1 and ATP5ME and ATP5MG and ATP5MF) or (ATP5MG and NSF and ATP5MC1 and ATP5PD and ATP5MF and ATP5PF and ATP5ME and ATP5PB) or (ATP5MG and NSF and ATP5PD and ATP5MF and ATP5PB and ATP5PF and ATP5MC1 and ATP5ME) or (NSF and ATP5MF and ATP5PB and ATP5PD and ATP5MC1 and ATP5ME and ATP5MG and ATP5PF) or (ATP5MG and ATP5MC2 and NSF and ATP5PD and ATP5PB and ATP5MF and ATP5PF and ATP5ME)) and (ATP5PO and ATP5MGL and DMAC2L)

126. "NADH Dehydrogenase, Mitochondrial", EC 1.6.99.3
   5 Hydrogen Ion [mitochondrion] + NADH [mitochondrion] + Ubiquinone-1 [mitochondrion] → NAD [mitochondrion] + QH2 [mitochondrion] + 4 Hydrogen Ion [compartment i]
   Genes: (NDUFB9 and NDUFS2 and NDUFS1 and NDUFA6 and NDUFA12 and NDUFB3 and NDUFB4 and NDUFS6 and NDUFC2 and NDUFA3 and NDUFA1 and NDUFS7 and NDUFS8 and NDUFB6 and NDUFC1 and NDUFA10 and NDUFS5 and NDUFB10 and MT-ND3 and TUSC3 and NDUFS3 and MT-ND6 and MT-ND4L and NDUFB1 and NDUFA7 and NDUFV1 and NDUFA5 and MT-ND4 and COXFA4 and NDUFA13 and NDUFB8 and NDUFA9 and NDUFA11 and NDUFB5 and NDUFS4 and NDUFB7 and MT-ND2 and NDUFA2 and NDUFA8 and NDUFB2 and MT-ND1 and NDUFV3 and NDUFAB1 and NDUFV2 and MT-ND5) or (NDUFB9 and NDUFS2 and NDUFS1 and NDUFA12 and NDUFA6 and NDUFB3 and NDUFB4 and NDUFS6 and NDUFA3 and NDUFC2 and NDUFA1 and NDUFS7 and NDUFS8 and TUSC3 and NDUFC1 and NDUFV3 and NDUFA10 and NDUFS5 and NDUFB10 and MT-ND3 and NDUFS3 and MT-ND6 and NDUFB6 and MT-ND4L and NDUFB1 and NDUFA7 and NDUFA5 and NDUFV1 and MT-ND4 and COXFA4 and NDUFA13 and NDUFB8 and NDUFA9 and NDUFA11 and NDUFB5 and NDUFS4 and MT-ND2 and NDUFB7 and NDUFA2 and NDUFA8 and NDUFB2 and NDUFAB1 and MT-ND1 and MT-ND5 and NDUFV2) or (NDUFB9 and NDUFS2 and NDUFS1 and NDUFA12 and NDUFA6 and NDUFB3 and NDUFB4 and NDUFS6 and NDUFC2 and NDUFA3 and NDUFS7 and NDUFA1 and NDUFS8 and TUSC3 and NDUFB6 and NDUFC1 and NDUFA10 and NDUFS5 and NDUFB10 and MT-ND3 and NDUFS3 and MT-ND6 and MT-ND4L and NDUFB1 and NDUFA7 and NDUFA5 and NDUFV1 and MT-ND4 and COXFA4 and NDUFA13 and NDUFB8 and NDUFA9 and NDUFB5 and NDUFA11 and NDUFS4 and MT-ND2 and NDUFB7 and NDUFA2 and NDUFA8 and NDUFB2 and NDUFV3 and NDUFAB1 and MT-ND1 and MT-ND5 and NDUFV2) or (NDUFB9 and NDUFS2 and NDUFS1 and NDUFA6 and NDUFA12 and NDUFB3 and NDUFB4 and NDUFS6 and NDUFC2 and NDUFA3 and NDUFS7 and NDUFA1 and NDUFS8 and NDUFC1 and NDUFA10 and NDUFS5 and MT-ND3 and NDUFB10 and NDUFS3 and TUSC3 and MT-ND6 and NDUFB6 and MT-ND4L and NDUFB1 and NDUFA7 and NDUFV1 and NDUFA5 and MT-ND4 and COXFA4 and NDUFA13 and NDUFB8 and NDUFA9 and NDUFB5 and NDUFA11 and NDUFS4 and NDUFB7 and MT-ND2 and NDUFA2 and NDUFA8 and NDUFB2 and NDUFAB1 and MT-ND1 and NDUFV3 and NDUFV2 and MT-ND5) or (NDUFB9 and NDUFS2 and NDUFS1 and NDUFA12 and NDUFA6 and NDUFB3 and NDUFB4 and NDUFS6 and NDUFA3 and NDUFC2 and NDUFA1 and NDUFS7 and NDUFS8 and NDUFC1 and NDUFV3 and NDUFA10 and NDUFS5 and NDUFB10 and MT-ND3 and NDUFS3 and TUSC3 and MT-ND6 and MT-ND4L and NDUFB6 and NDUFB1 and NDUFA7 and NDUFV1 and NDUFA5 and MT-ND4 and COXFA4 and NDUFA13 and NDUFB8 and NDUFA9 and NDUFA11 and NDUFB5 and NDUFS4 and NDUFB7 and MT-ND2 and NDUFA2 and NDUFA8 and NDUFB2 and NDUFAB1 and MT-ND1 and MT-ND5 and NDUFV2) or (NDUFB9 and NDUFS2 and NDUFS1 and NDUFA12 and NDUFA6 and NDUFB3 and NDUFB4 and NDUFS6 and NDUFA3 and NDUFC2 and NDUFS7 and NDUFA1 and NDUFS8 and NDUFB6 and NDUFC1 and NDUFV3 and NDUFA10 and NDUFS5 and MT-ND3 and NDUFB10 and NDUFS3 and TUSC3 and MT-ND6 and MT-ND4L and NDUFB1 and NDUFA7 and NDUFV1 and NDUFA5 and MT-ND4 and COXFA4 and NDUFA13 and NDUFB8 and NDUFA9 and NDUFA11 and NDUFB5 and NDUFS4 and NDUFB7 and MT-ND2 and NDUFA2 and NDUFA8 and NDUFB2 and MT-ND1 and NDUFAB1 and NDUFV2 and MT-ND5) or (NDUFB9 and NDUFS2 and NDUFS1 and NDUFA6 and NDUFA12 and NDUFB3 and NDUFB4 and NDUFS6 and NDUFC2 and NDUFA3 and NDUFA1 and NDUFS7 and NDUFS8 and TUSC3 and NDUFC1 and NDUFA10 and NDUFS5 and MT-ND3 and NDUFB10 and NDUFS3 and MT-ND6 and NDUFB6 and MT-ND4L and NDUFB1 and NDUFA7 and NDUFV1 and NDUFA5 and MT-ND4 and COXFA4 and NDUFA13 and NDUFB8 and NDUFA9 and NDUFB5 and NDUFA11 and NDUFS4 and NDUFB7 and MT-ND2 and NDUFA2 and NDUFA8 and NDUFB2 and MT-ND1 and NDUFV3 and NDUFAB1 and MT-ND5 and NDUFV2) or (NDUFB9 and NDUFS2 and NDUFS1 and NDUFA6 and NDUFA12 and NDUFB3 and NDUFB4 and NDUFS6 and NDUFC2 and NDUFA3 and NDUFS7 and NDUFA1 and NDUFS8 and TUSC3 and NDUFB6 and NDUFC1 and NDUFV3 and NDUFA10 and NDUFS5 and MT-ND3 and NDUFB10 and NDUFS3 and MT-ND6 and MT-ND4L and NDUFB1 and NDUFA7 and NDUFA5 and NDUFV1 and MT-ND4 and COXFA4 and NDUFA13 and NDUFB8 and NDUFA9 and NDUFB5 and NDUFA11 and NDUFS4 and NDUFB7 and MT-ND2 and NDUFA2 and NDUFA8 and NDUFB2 and NDUFAB1 and MT-ND1 and MT-ND5 and NDUFV2 and NDUFB11)

127. "Cytochrome C Oxidase, Mitochondrial Complex Iv"
   Oxygen [mitochondrion] + 8 Hydrogen Ion [mitochondrion] + 4 Ferrocytochrome C [mitochondrion] → 2 Water [mitochondrion] + 4 Ferricytochrome C [mitochondrion] + 4 Hydrogen Ion [compartment i]
   Genes: (UQCRC1 and UQCRH and MT-CYB and UQCR11 and UQCR10 and UQCRC2 and CYC1 and UQCRFS1 and UQCRQ and UQCRB and COX6A1 and COX7A2 and COX6B1 and COX7C and COX4I1 and COX7B and COX5B and COX6A2 and COX6C and COX7B2 and COX8A and COX5A and COX8C) or (UQCRC1 and UQCRH and UQCR10 and UQCR11 and MT-CYB and UQCRC2 and UQCRFS1 and CYC1 and UQCRQ and UQCRB and COX6A1 and COX7A2 and COX6B1 and COX7C and COX4I1 and COX7B and COX5B and COX6A2 and COX6C and COX7B2 and COX8A and COX5A and COX8C)

128. Sn-Glycerol-3-Phosphate: (Acceptor) 2-Oxidoreductase
   Ubiquinone-1 [mitochondrion] + Glycerol 3-phosphate [cytosol] → Dihydroxyacetone phosphate [cytosol] + QH2 [mitochondrion]
   Genes: GPD2

129. Glycerophosphate Shuttle for Trasnfer of Reducing Equivalents
   FAD + Glycerol 3-phosphate → FADH + Dihydroxyacetone phosphate  (mitochondrion)

130. Complex Ii Reaction for Respiratory Chain
   FADH + Ubiquinone-1 → FAD + QH2  (mitochondrion)
   Genes: (ETFDH and ETFB and ETFA) or (ETFB and ETFA)

131. Inorganic Diphosphatase, EC 3.6.1.1
   Water + Pyrophosphate → Hydrogen Ion + 2 Phosphate  (mitochondrion)
   Genes: PPA2 or PPA2 or PPA2 or PPA2

132. "Ubiquinol-6 Cytochrome C Reductase, Complex Iii"
   2 Hydrogen Ion [mitochondrion] + 2 Ferricytochrome C [mitochondrion] + QH2 [mitochondrion] → Ubiquinone-1 [mitochondrion] + 2 Ferrocytochrome C [mitochondrion] + 4 Hydrogen Ion [compartment i]
   Genes: (UQCRC1 and UQCRH and MT-CYB and UQCR10 and UQCR11 and UQCRC2 and UQCRFS1 and CYC1 and UQCRQ and UQCRB) or (UQCRC1 and UQCRH and MT-CYB and UQCR10 and UQCR11 and UQCRC2 and CYC1 and UQCRFS1 and UQCRQ and UQCRB)

133. "Cytochrome C Oxidase, Mitochondrial Complex Iv"
   Oxygen [mitochondrion] + 7.92 Hydrogen Ion [mitochondrion] + 4 Ferrocytochrome C [mitochondrion] → 1.96 Water [mitochondrion] + 4 Ferricytochrome C [mitochondrion] + 0.02 Superoxide [mitochondrion] + 4 Hydrogen Ion [compartment i]
   Genes: COX8A and COX7A2 and COX5B and COX4I1 and COX8C and COX7A2L and COX7C and MT-CO1 and COX7B and COX6A2 and COX6C and MT-CO2 and COX5A and COX6B2 and MT-CO3 and COX7B2 and COX7A1 and COX6B1 and COX4I2 and COX6A1

Subsystem: Oxidative phosphorylation